One subsystem of Path2Models BMID000000142585, a genome-scale metabolic model of Mycobacterium tuberculosis CTRI-2: 15 reactions and 19 genes.
The model assigns no subsystems; reactions are grouped by the KEGG pathway of their KEGG reaction, so a group may be only a fragment of its pathway. Arrows are two-way because the pipeline did not curate directions.

reaction | equation | compartment | EC | gene rule | PMID
L-Glutamate:ammonia ligase (ADP-forming) | H(+) + L-glutamine zwitterion + ADP + phosphate <-> NH4(+) + ATP + L-glutamate | intracellular | 6.3.1.2 | MTCTRI2_1910 or MTCTRI2_2256 or MTCTRI2_2258 or MTCTRI2_2917 | -
L-Glutamate:NADP+ oxidoreductase (transaminating) | H(+) + 2-oxoglutarate + L-glutamine zwitterion + NADPH <-> NADP(+) + 2 L-glutamate | intracellular | 1.4.1.13 | MTCTRI2_3937 or MTCTRI2_3938 or MTCTRI2_2523 or MTCTRI2_2236 | -
L-glutamate:NAD+ oxidoreductase (transaminating) | H(+) + NADH(2-) + 2-oxoglutarate + L-glutamine zwitterion <-> NAD(+) + 2 L-glutamate | intracellular | 1.4.1.14 | MTCTRI2_3937 or MTCTRI2_3938 or MTCTRI2_2523 or MTCTRI2_2236 | -
L-glutamate:NAD+ oxidoreductase (deaminating) | H2O + NAD(+) + L-glutamate <-> H(+) + NADH(2-) + NH4(+) + 2-oxoglutarate | intracellular | 1.4.1.2, 1.4.1.3, 1.4.1.4 | MTCTRI2_2523 or MTCTRI2_3937 or MTCTRI2_3938 | -
L-Glutamate:NADP+ oxidoreductase (deaminating) | H2O + NADP(+) + L-glutamate <-> H(+) + NH4(+) + 2-oxoglutarate + NADPH | intracellular | 1.4.1.13, 1.4.1.2, 1.4.1.3, 1.4.1.4 | MTCTRI2_2523 or MTCTRI2_3937 or MTCTRI2_3938 | -
NIRBD-RXN.c | 5 H(+) + 3 NADH(2-) + nitrite <-> NH4(+) + 2 H2O + 3 NAD(+) | intracellular | 1.6.6.-, 1.7.1.4 | MTCTRI2_0257 or MTCTRI2_0258 | -
nitrite:NAD+ oxidoreductase | H(+) + NADH(2-) + nitrate <-> nitrite + H2O + NAD(+) | intracellular | 1.17.3.2, 1.7.1.1, 1.7.1.2 | MTCTRI2_1193 or MTCTRI2_1194 or MTCTRI2_1195 or MTCTRI2_1196 | -
nitrite:acceptor oxidoreductase | nitrite + H2O + an oxidized electron acceptor <-> nitrate + AH2 | intracellular | 1.7.99.4 | MTCTRI2_1193 or MTCTRI2_1194 or MTCTRI2_1195 or MTCTRI2_1196 | -
nitrite:ferredoxin oxidoreductase | nitrite + 2 oxidized ferredoxin + H2O <-> 2 reduced ferredoxin + nitrate | intracellular | 1.7.7.2 | MTCTRI2_1193 or MTCTRI2_1194 or MTCTRI2_1195 or MTCTRI2_1196 | -
Ammonia:ferredoxin oxidoreductase | 7 H(+) + nitrite + 6 reduced ferredoxin <-> NH4(+) + 6 oxidized ferredoxin + 2 H2O | intracellular | 1.7.7.1 | MTCTRI2_0257 or MTCTRI2_0258 | -
Nitrite reductase (NAD(P)H) | 5 H(+) + nitrite + 3 NADPH <-> NH4(+) + 2 H2O + 3 NADP(+) | intracellular | 1.7.1.4 | MTCTRI2_0257 or MTCTRI2_0258 | -
nitrite:NADP+ oxidoreductase | H(+) + nitrate + NADPH <-> nitrite + H2O + NADP(+) | intracellular | 1.7.1.1, 1.7.1.2, 1.7.1.3 | MTCTRI2_1193 or MTCTRI2_1194 or MTCTRI2_1195 or MTCTRI2_1196 | -
ethylnitronate:oxygen 2-oxidoreductase (nitrite-forming) | H(+) + nitrite + H2O + flavin mononucleotide + acetaldehyde <-> FMNH2 + nitroethane + dioxygen | intracellular | 1.13.12.16 | MTCTRI2_0024 or MTCTRI2_2834 | -
ammonia:ferricytochrome-c oxidoreductase | 6 H(+) + nitrite + 6 ferrocytochrome c <-> NH4(+) + 2 H2O + 6 ferricytochrome c | intracellular | 1.7.2.2 | MTCTRI2_0257 or MTCTRI2_0258 | -
carbonate hydro-lyase (carbon-dioxide-forming) | H(+) + bicarbonate <-> CO(2) + H2O | intracellular | 1.6.5.4, 4.2.1.1 | MTCTRI2_1315 or MTCTRI2_3340 or MTCTRI2_3653 | -

Subsystem: Nitrogen metabolism